blankName (QuantitativeBiology/ai-hackathon-humangem): Cholesterol metabolism
Organism: Homo sapiens
60 reactions and 31 genes.

- acetoacetyl-CoA + acetyl-CoA + H2O => CoA + H+ + HMG-CoA in the cytosol. acetyl-CoA:acetoacetyl-CoA C-acetyltransferase (thioester-hydrolysing, carboxymethyl-forming) (EC 2.3.3.10), encoded by HMGCS1. PMID 7913309, 11087424, 11108725, 1358203, 7893153. Rhea 10188; KEGG R01978; MetaNetX MNXR100660, MNXR107257.
- (R)-5-diphosphomevalonate + ATP => ADP + CO2 + isopentenyl-pPP + Pi in the cytosol. ATP:(R)-5-diphosphomevalonate carboxy-lyase (adding ATP (EC 4.1.1.33), encoded by MVD. PMID 8626466, 11108725, 12121718, 12520181, 12736493, 12913254, 14972328, 15467276, 17180682, 8626466, 9375384. Rhea 23732; KEGG R01121; MetaNetX MNXR124221, MNXR97776.
- dimethylallyl-PP + isopentenyl-pPP => geranyl-PP + PPi in the cytosol. Dimethylallyl-diphosphate:isopentenyl-diphosphate dimethylallyltranstransferase (EC 2.5.1.1, 2.5.1.10, 2.5.1.29), encoded by GGPS1 or FDPS. PMID 10026212, 9741684, 16684881, 11108725, 12121718, 17180682, 7295734, 8119922, 8188698. Rhea 22408; KEGG R01658; MetaNetX MNXR97512.
- geranyl-PP + isopentenyl-pPP => farnesyl-PP + PPi in the cytosol. Geranyl-diphosphate:isopentenyl-diphosphate geranyltrans-transferase (EC 2.5.1.1, 2.5.1.10, 2.5.1.29), encoded by GGPS1 or FDPS. PMID 10026212, 9741684, 16684881, 11108725, 12121718, 17180682, 7295734, 8119922, 8188698. Rhea 19361; KEGG R02003; MetaNetX MNXR99634.
- farnesyl-PP + isopentenyl-pPP => PPi + 2-Trans,6-Trans,10-Trans-Geranylgeranyl Diphosphate in the cytosol. Farnesyltranstransferase (EC 2.5.1.29), encoded by GGPS1. PMID 17477828, 17477829. MetaNetX MNXR99650.
- H+ + NADH + O2 + provitamin D3 => 27alpha-hydroxy-7-dehydrocholesterol + H2O + NAD+ in the cytosol. MAR01531 (EC 1.14.13.15), encoded by CYP27A1. PMID 11254748, 12581873. MetaNetX MNXR103635.
- H+ + NADPH + zymosterol => cholestenol + NADP+ in the cytosol. MAR01570 (EC 1.3.1.72), encoded by DHCR24. PMID 12162789, 9291139, 9638657. Rhea 36399; KEGG R07498; MetaNetX MNXR105284.
- HMG-CoA => acetoacetate + acetyl-CoA in the mitochondria. (S)-3-hydroxy-3-methylglutaryl-CoA acetoacetate-lyase (acetyl-CoA-forming) (EC 4.1.3.4), encoded by HMGCL or HMGCLL1. PMID 8440722, 164460, 8440722. Rhea 24404; KEGG R01360; MetaNetX MNXR100662, MNXR106950.
- acetoacetate + ATP + CoA => acetoacetyl-CoA + AMP + PPi in the mitochondria. Acetoacetate:CoA ligase (AMP-forming) (EC 6.2.1.16), encoded by AACS. PMID 4073493. Rhea 16118, 16117; KEGG R01357; MetaNetX MNXR95136.
- acetoacetyl-CoA + CoA <=> 2 acetyl-CoA in the peroxisome. acetyl-CoA:acetyl-CoA C-acetyltransferase (EC 2.3.1.9), encoded by ACAT2. PMID 10064897, 10806397, 1121274, 11330060, 15733928, 1679347, 16927236, 17236799, 1735445, 1979337, 3194209, 6131897, 6378901, 7911016, 8241273. Rhea 21039, 21036; KEGG R00238; MetaNetX MNXR95194.
- 2 H+ + HMG-CoA + 2 NADPH => (R)-mevalonate + CoA + 2 NADP+ in the peroxisome. (R)-Mevalonate:NADP+ oxidoreductase (CoA acylating) (EC 1.1.1.34), encoded by HMGCR. PMID 10698924, 11108725, 12454262, 3745272, 3883347. Rhea 15989; KEGG R02082; MetaNetX MNXR107304.
- (R)-mevalonate + ATP => ADP + H+ + (R)-5-phosphomevalonate in the peroxisome. Mevalonate Kinase (ATP) (EC 2.7.1.36), encoded by MVK. PMID 11111079. Rhea 17066, 17065; MetaNetX MNXR101495.
- ATP + (R)-5-phosphomevalonate => ADP + (R)-5-diphosphomevalonate in the peroxisome. Phosphomevalonate Kinase (EC 2.7.4.2), encoded by PMVK. PMID 11111079. Rhea 16342, 16341; MetaNetX MNXR103043.
- ATP + (R)-5-diphosphomevalonate => ADP + CO2 + isopentenyl-pPP + Pi in the peroxisome. Diphosphomevalonate Decarboxylase (EC 4.1.1.33), encoded by MVD. PMID 8188698. MetaNetX MNXR97776.
- isopentenyl-pPP + dimethylallyl-PP => PPi + geranyl-PP in the peroxisome. Dimethylallyltranstransferase (EC 2.5.1.1), encoded by FDPS. PMID 8188698. MetaNetX MNXR97512.
- isopentenyl-pPP + geranyl-PP => PPi + farnesyl-PP in the peroxisome. Geranyltranstransferase (EC 2.5.1.10), encoded by FDPS. PMID 8188698. MetaNetX MNXR99634.
- isopentenyl-pPP <=> dimethylallyl-PP in the peroxisome. Isopentenyl-Diphosphate D-Isomerase (EC 5.3.3.2), encoded by IDI1 or IDI2. PMID 11111079. MetaNetX MNXR100796.
- 2 H+ + 2 NADPH + HMG-CoA => CoA + 2 NADP+ + (R)-mevalonate in the endoplasmic reticulum. Hydroxymethylglutaryl Coenzyme A Reductase (Ir) (EC 1.1.1.88), encoded by HMGCR. PMID 2991281. MetaNetX MNXR100659.
- HMG-CoA => acetyl-CoA + acetoacetate in the peroxisome. Hydroxymethylglutaryl Coenzyme A Lyase (EC 4.1.3.4), encoded by HMGCL. PMID 11111079. MetaNetX MNXR100662.
- 2 H+ + lanosterol + 3 NADPH + 3 O2 => 4,4-dimethyl-5alpha-cholesta-8,14,24-trien-3beta-ol + formate + 4 H2O + 3 NADP+ in the cytosol. Cytochrome P450 Lanosterol 14-Alpha-Demethylase (NADP) (EC 1.14.14.1), encoded by CYP4F8. PMID 10405341. MetaNetX MNXR101115.
- H+ + NADPH + O2 + lathosterol => 2 H2O + NADP+ + provitamin D3 in the endoplasmic reticulum. Lathosterol Oxidase (EC 1.3.3.2), encoded by SC5D or CYP7A1. PMID 10344195. MetaNetX MNXR101245.
- H+ + NADPH + provitamin D3 => cholesterol + NADP+ in the endoplasmic reticulum. 7-Dehydrocholesterol Reductase (EC 1.3.1.21), encoded by DHCR7. PMID 15670717. MetaNetX MNXR97384.
- cholesterol + H+ + NADPH + O2 <=> H2O + NADP+ + 20-hydroxycholesterol in the mitochondria. Cholesterol Monooxygenase, no gene assigned. PMID 1525048. MetaNetX MNXR102300.
- H+ + NADPH + 2 farnesyl-PP => NADP+ + 2 PPi + squalene in the endoplasmic reticulum. Squalene Synthase (EC 2.5.1.21), encoded by FDFT1. PMID 1318747. MetaNetX MNXR104529.
- H+ + NADPH + O2 + squalene => H2O + NADP+ + squalene 2,3-oxide in the endoplasmic reticulum. Squalene Epoxidase, Endoplasmic Reticular (NADP) (EC 1.14.99.7), encoded by SQLE. PMID 1964954. MetaNetX MNXR104447.
- squalene 2,3-oxide => lanosterol in the endoplasmic reticulum. Lanosterol Synthase (EC 5.4.99.7), encoded by LSS. PMID 17925399, 17925400, 18830876, 18830877. MetaNetX MNXR101117.
- 2 H+ + 3 NADPH + 3 O2 + lanosterol => formate + 4 H2O + 3 NADP+ + 4,4-dimethyl-5alpha-cholesta-8,14,24-trien-3beta-ol in the endoplasmic reticulum. Lanosterol, NADPH:Oxygen Oxidoreductase (14-Methyl Cleaving) (EC 1.14.13.70), encoded by CYP51A1. PMID 11969204, 7946524. MetaNetX MNXR101115.
- H+ + NADPH + 4,4-dimethyl-5alpha-cholesta-8,14,24-trien-3beta-ol => NADP+ + 14-demethyllanosterol in the endoplasmic reticulum. C-14 Sterol Reductase (EC 1.3.1.70), encoded by TM7SF2. PMID 11969204, 16784888, 7946524. MetaNetX MNXR96383.
- 3 H+ + 3 NADPH + 3 O2 + 14-demethyllanosterol => 4 H2O + 3 NADP+ + 4alpha-carboxy-4beta-methyl-5alpha-cholesta-8,24-dien-3beta-ol in the endoplasmic reticulum. C-4 Sterol Methyl Oxidase (4, 4-Dimethylzymosterol) (EC 4.2.1.17), encoded by MSMO1. MetaNetX MNXR94990.
- NADP+ + 4alpha-carboxy-4beta-methyl-5alpha-cholesta-8,24-dien-3beta-ol => CO2 + H+ + NADPH + 3-keto-4-methylzymosterol in the endoplasmic reticulum. C-3 Sterol Dehydrogenase (4-Methylzymosterol), encoded by NSDHL. PMID 10710235, 14506130. MetaNetX MNXR95038.
- NADP+ + O2 + 3-keto-4-methylzymosterol => CO2 + H+ + NADPH + Zymosterol Intermediate 2 in the endoplasmic reticulum. C-4 Methyl Sterol Oxidase, encoded by NSDHL. MetaNetX MNXR96419.
- H+ + NADPH + Zymosterol Intermediate 2 => NADP+ + zymosterol in the endoplasmic reticulum. C-3 Sterol Keto Reductase (Zymosterol) (EC 4.2.1.17), encoded by HSD17B4. PMID 12829805. MetaNetX MNXR96413.
- zymosterol => 5alpha-cholesta-7,24-dien-3beta-ol in the endoplasmic reticulum. 3-Beta-Hydroxysteroid-Delta (8), Delta (7)-Isomerase (EC 5.3.3.5), encoded by EBP. PMID 10391219. MetaNetX MNXR96689.
- H+ + NADPH + O2 + 5alpha-cholesta-7,24-dien-3beta-ol => 2 H2O + NADP+ + 7-dehydrodesmosterol in the endoplasmic reticulum. Lathosterol Oxidase (EC 1.3.3.2), encoded by SC5D. PMID 10344195. MetaNetX MNXR101244.
- H+ + NADPH + 7-dehydrodesmosterol => NADP+ + desmosterol in the endoplasmic reticulum. 7-Dehydrocholesterol Reductase (EC 1.3.1.21), encoded by DHCR7. PMID 9465114. MetaNetX MNXR97383.
- FADH2 + desmosterol => cholesterol + FAD in the endoplasmic reticulum. 24-Dehydrocholesterol Reductase [Precursor] (EC 2.3.1.42), encoded by DHCR24. PMID 17984220, 19520779, 19520780. MetaNetX MNXR97382.
- H+ + NADPH + desmosterol => cholesterol + NADP+ in the endoplasmic reticulum. Desmosterol Reductase, encoded by DHCR24. PMID 17015489, 18216769, 6833883, 11229876.
- NADP+ + lathosterol <=> H+ + NADPH + 5alpha-cholesta-7,24-dien-3beta-ol in the endoplasmic reticulum. Lanosterol D24-Reductase (EC 1.3.1.72), encoded by DHCR24. PMID 7946524. MetaNetX MNXR96690.
- H+ + NADPH + zymosterol <=> NADP+ + cholestenol in the endoplasmic reticulum. Delta24-Sterol Reductase (EC 1.3.1.72), encoded by DHCR24. PMID 12162789, 9291139, 9638657. MetaNetX MNXR105284.
- lathosterol <=> cholestenol in the endoplasmic reticulum. 5Alpha-Cholest-7-En-3Beta-Ol Delta7-Delta8-Isomerase (EC 5.3.3.5), encoded by EBP. PMID 10391219, 12133002, 4475632, 5810070. MetaNetX MNXR96687.
- NAD+ + O2 + 3-keto-4-methylzymosterol => CO2 + H+ + NADH + Zymosterol Intermediate 2 in the endoplasmic reticulum. C-4 Methyl Sterol Oxidase, encoded by MSMO1 or NSDHL. MetaNetX MNXR96420.
- 3 H+ + NADP+ + 3-keto-4-methylzymosterol <=> NADPH + 4alpha-methylzymosterol in the endoplasmic reticulum. Hydroxysteroid (17-Beta) Dehydrogenase 7 (EC 1.1.1.270), encoded by HSD17B7. PMID 10544267, 12732193, 12829805.
- 2 H2O + 4alpha-methylzymosterol => CO2 + 6 H+ + zymosterol in the endoplasmic reticulum. Biosynthesis of Steroids Enzyme Catalyzed, no gene assigned. PMID 11108725.
- NAD+ + 4alpha-carboxy-4beta-methyl-5alpha-cholesta-8,24-dien-3beta-ol => CO2 + H+ + NADH + 3-keto-4-methylzymosterol in the endoplasmic reticulum. C-3 Sterol Dehydrogenase (4-Methylzymosterol), encoded by NSDHL. PMID 12829805. MetaNetX MNXR96410.
- H+ + NADPH + 2 O2 + 14-demethyllanosterol => 2 H2O + NADP+ + 4alpha-carboxy-4beta-methyl-5alpha-cholesta-8,24-dien-3beta-ol in the endoplasmic reticulum. Methylsterol Monooxygenase (EC 1.14.13.72), no gene assigned. PMID 14653780, 6299366, 7430141.
- 2 farnesyl-PP => PPi + presqualene-PP in the endoplasmic reticulum. Farnesyl-Diphosphate:Farnesyl-Diphosphate Farnesyltransferase (EC 2.5.1.21), encoded by FDFT1. PMID 11108725, 1527001, 17180682, 7864626, 8509416.
- H+ + NADPH + presqualene-PP => NADP+ + PPi + squalene in the endoplasmic reticulum. Presqualene Diphosphate:Farnesyl-Diphosphate Farnesyltransferase (EC 2.5.1.21), encoded by FDFT1. PMID 10449533, 1527001, 7864626, 8509416. Rhea 22233, 22232.
- H+ + NADPH + 7-dehydrodesmosterol <=> NADP+ + desmosterol in the nucleus. 7-Dehydrocholesterol Reductase (EC 1.3.1.21), encoded by DHCR7. PMID 11111101.
- H+ + NADPH + desmosterol <=> NADP+ + cholesterol in the nucleus. MAR03419 (EC 1.1.1.35), no gene assigned. PMID 11111101.
- H+ + NADPH + 4,4-Dimethylcholesta-8(9),14-Dien-3Beta-Ol <=> NADP+ + 4,4-dimethyl-5alpha-cholesta-8-en-3-beta-ol in the endoplasmic reticulum. Delta14-Sterol Reductase (EC 1.3.1.70), encoded by TM7SF2. PMID 11111101. MetaNetX MNXR103804.
- 3 24,25-dihydrolanosterol + CO2 <=> 2 H2O + 3 4,4-Dimethylcholesta-8(9),14-Dien-3Beta-Ol + 4 One Carbon Unit in the cytosol. MAR03536, no gene assigned. PMID 11111101.
- H+ + NADPH + 4,4-Dimethylcholesta-8(9),14-Dien-3Beta-Ol <=> 4,4-dimethyl-5alpha-cholesta-8-en-3-beta-ol + NADP+ in the cytosol. Delta14-Sterol Reductase (EC 1.3.1.70), encoded by TM7SF2. PMID 11111101.
- CO2 + 3 lanosterol => 3 4,4-dimethyl-5alpha-cholesta-8,14,24-trien-3beta-ol + 2 H2O + 4 One Carbon Unit in the cytosol. MAR03598, no gene assigned. PMID 11111101.
- H2O + 1-Gamma-Linolenoyl-Cholesterol, Cholesterol-Ester (18:3, Delta 6, 9, 12) => cholesterol + gamma-linolenate + H+ in the lysosome. Hydrolysis of 1-Gamma-Linolenoyl-Cholesterol, Cholesterol-Ester (18:3, Delta 6, 9, 12) (EC 3.1.1.13), encoded by LIPA or CEL. PMID 377822.
- H2O + 1-Linoleoyl-Cholesterol, Cholesterol-Ester (18:2, Delta 9, 12) => cholesterol + H+ + linoleate in the lysosome. Hydrolysis of 1-Linoleoyl-Cholesterol, Cholesterol-Ester (18:2, Delta 9, 12) (EC 3.1.1.13), encoded by LIPA or CEL. PMID 377822.
- H2O + 1-Vaccenoyl-Cholesterol, Cholesterol-Ester (18:1, Delta 11) => cholesterol + cis-vaccenic acid + H+ in the lysosome. Hydrolysis of 1-Vaccenoyl-Cholesterol, Cholesterol-Ester (18:1, Delta 11) (EC 3.1.1.13), encoded by LIPA or CEL. PMID 377822.
- H2O + 1-Timnodnoyl-Cholesterol, Cholesterol-Ester (20:5, Delta 5,8,11,14,17) => cholesterol + EPA + H+ in the lysosome. Hydrolysis of 1-Timnodnoyl-Cholesterol, Cholesterol-Ester (20:5, Delta 5, 8, 11, 14, 17) (EC 3.1.1.13), encoded by LIPA or CEL. PMID 377822.
- H2O + Cholesteryl Arachidonate, Cholesterol-Ester (20:4, Delta 5,8,11,14) => arachidonate + cholesterol + H+ in the lysosome. Hydrolysis of Cholesteryl Arachidonate, Cholesterol-Ester (20:4, Delta 5, 8, 11, 14) (EC 3.1.1.13), encoded by LIPA or CEL. PMID 377822.
- H2O + Cholesteryl Docosahexanoate, Cholesterol-Ester (22:6, Delta 4,7,10,13,16,19) => cholesterol + DHA + H+ in the lysosome. Hydrolysis of Cholesteryl Docosahexanoate, Cholesterol-Ester (22:6, Delta 4, 7, 10, 13, 16, 19) (EC 3.1.1.13), encoded by LIPA or CEL. PMID 377822.
- (R)-mevalonate + H+ => H2O + Mevalonate-Lactone in the cytosol. Formation of Mevalonate-Lactone, no gene assigned. PMID 11522061.